Pathway: Biosynthesis of nucleotide sugars - Tropheryma whipplei TW08/27
KEGG pathway tws01250
Organism: Tropheryma whipplei TW08/27 (Prokaryotes > Bacteria > Actinomycetota > Tropheryma)
Projected from a reference pathway through KEGG orthologs, so not all of it need apply to this organism.
Class: Pathway map

UDP-MurNAc biosynthesis, Fru-6P => UDP-MurNAc (module M00995, complete in this genome):
1) D-Fructose 6-phosphate => D-Glucosamine 6-phosphate. L-Glutamine + D-Fructose 6-phosphate <=> L-Glutamate + D-Glucosamine 6-phosphate (R00768, EC 2.6.1.16). Catalysed by glutamine---fructose-6-phosphate transaminase (isomerizing): glmS (TW158).
2) D-Glucosamine 6-phosphate => alpha-D-Glucosamine 1-phosphate. alpha-D-Glucosamine 1-phosphate <=> D-Glucosamine 6-phosphate (R02060, EC 5.4.2.10). Catalysed by phosphoglucosamine mutase: TW155.
3) alpha-D-Glucosamine 1-phosphate => N-Acetyl-alpha-D-glucosamine 1-phosphate. Acetyl-CoA + alpha-D-Glucosamine 1-phosphate <=> CoA + N-Acetyl-alpha-D-glucosamine 1-phosphate (R05332, EC 2.3.1.157). Catalysed by bifunctional UDP-N-acetylglucosamine pyrophosphorylase / glucosamine-1-phosphate N-acetyltransferase: TW584.
4) N-Acetyl-alpha-D-glucosamine 1-phosphate => UDP-N-acetyl-alpha-D-glucosamine. UTP + N-Acetyl-alpha-D-glucosamine 1-phosphate <=> Diphosphate + UDP-N-acetyl-alpha-D-glucosamine (R00416, EC 2.7.7.23). Catalysed by bifunctional UDP-N-acetylglucosamine pyrophosphorylase / glucosamine-1-phosphate N-acetyltransferase: TW584.
5) UDP-N-acetyl-alpha-D-glucosamine => UDP-N-acetyl-3-(1-carboxyvinyl)-D-glucosamine. Phosphoenolpyruvate + UDP-N-acetyl-alpha-D-glucosamine <=> UDP-N-acetyl-3-(1-carboxyvinyl)-D-glucosamine + Orthophosphate (R00660, EC 2.5.1.7). Catalysed by UDP-N-acetylglucosamine 1-carboxyvinyltransferase: murA (TW254).
6) UDP-N-acetyl-3-(1-carboxyvinyl)-D-glucosamine => UDP-N-acetylmuramate. UDP-N-acetylmuramate + NAD+ <=> UDP-N-acetyl-3-(1-carboxyvinyl)-D-glucosamine + NADH + H+ (R03191, EC 1.3.1.98). Catalysed by UDP-N-acetylmuramate dehydrogenase: murB (TW734). Alternatively: UDP-N-acetylmuramate + NADP+ <=> UDP-N-acetyl-3-(1-carboxyvinyl)-D-glucosamine + NADPH + H+ (R03192, EC 1.3.1.98). Catalysed by UDP-N-acetylmuramate dehydrogenase: murB.

dTDP-L-Rha biosynthesis, Glc-1P => dTDP-L-Rha (module M00793, complete in this genome):
1) D-Glucose 1-phosphate => dTDP-glucose. dTTP + D-Glucose 1-phosphate <=> Diphosphate + dTDP-glucose (R02328, EC 2.7.7.24). Catalysed by glucose-1-phosphate thymidylyltransferase: TW036.
2) dTDP-glucose => dTDP-4-oxo-6-deoxy-D-glucose. dTDP-glucose <=> dTDP-4-oxo-6-deoxy-D-glucose + H2O (R06513, EC 4.2.1.46). Catalysed by dTDP-glucose 4,6-dehydratase: TW033.
3) dTDP-4-oxo-6-deoxy-D-glucose <=> dTDP-4-dehydro-beta-L-rhamnose (R06514, EC 5.1.3.13). Catalysed by dTDP-4-dehydrorhamnose 3,5-epimerase: TW035.
4) dTDP-4-dehydro-beta-L-rhamnose => dTDP-L-rhamnose. dTDP-L-rhamnose + NADP+ <=> dTDP-4-dehydro-beta-L-rhamnose + NADPH + H+ (R02777, EC 1.1.1.133). Catalysed by dTDP-4-dehydrorhamnose reductase: TW032.

GDP-Man biosynthesis, Fru-6P => GDP-Man (module M01000, complete in this genome):
1) D-Fructose 6-phosphate <=> D-Mannose 6-phosphate. D-Mannose 6-phosphate <=> D-Fructose 6-phosphate (R00772, EC 5.3.1.8). Catalysed by mannose-6-phosphate isomerase: manA (TW133).
2) D-Mannose 6-phosphate <=> D-Mannose 1-phosphate (R01818, EC 5.4.2.8). Catalysed by phosphomannomutase: TW017, manB (TW137).
3) D-Mannose 1-phosphate => GDP-mannose. GTP + D-Mannose 1-phosphate <=> Diphosphate + GDP-mannose (R00885, EC 2.7.7.13). Catalysed by mannose-1-phosphate guanylyltransferase: TW414.

Further reactions:
- alpha-D-Glucose => alpha-D-Glucose 6-phosphate. ATP + alpha-D-Glucose <=> ADP + alpha-D-Glucose 6-phosphate (R01786, EC 2.7.1.2). Catalysed by glucokinase: glk (TW558).
- alpha-D-Glucose 6-phosphate <=> D-Fructose 6-phosphate (R13199, EC 5.3.1.9). Catalysed by glucose-6-phosphate isomerase: pgi (TW429).

Modules complete in this genome:
- dTDP-L-Rha biosynthesis, Glc-1P => dTDP-L-Rha (M00793)
- UDP-GlcNAc biosynthesis, prokaryotes, Fru-6P => UDP-GlcNAc (M00909)
- UDP-MurNAc biosynthesis, Fru-6P => UDP-MurNAc (M00995)
- GDP-Man biosynthesis, Fru-6P => GDP-Man (M01000)
